KBase model GCF_000283655.1: Alanine, aspartate and glutamate metabolism
Organism: Azospirillum lipoferum 4B
16 reactions and 27 genes.
The model file names no subsystems; reactions are grouped by the subsystem or pathway that their identifiers have in BiGG, VMH, KEGG or MetaCyc, so a group may be only a fragment of its pathway.

reaction | equation | compartment | EC | gene rule | PMID
(S)-1-pyrroline-5-carboxylate:NAD+ oxidoreductase | 2 H2O + NAD + 1-Pyrroline-5-carboxylate <=> NADH + L-Glutamate + H+ | cytosol | 1.5.1.12 | AZOLI_RS28555 | -
L-glutamine:D-fructose-6-phosphate isomerase (deaminating) | L-Glutamine + D-fructose-6-phosphate <=> L-Glutamate + D-Glucosamine phosphate | cytosol | 2.6.1.16 | AZOLI_RS15640 | -
L-Glutamate:NAD+ oxidoreductase (deaminating) | H2O + NAD + L-Glutamate <=> NADH + NH3 + 2-Oxoglutarate + H+ | cytosol | 1.4.1.2, 1.4.1.3, 1.4.1.4 | AZOLI_RS14115 | -
4-Aminobutanoate:2-oxoglutarate aminotransferase | 2-Oxoglutarate + GABA <=> L-Glutamate + 4-Oxobutanoate | cytosol | 2.6.1.19 | AZOLI_RS23250 | -
L-Glutamate:ammonia ligase (ADP-forming) | ATP + NH3 + L-Glutamate => ADP + Phosphate + L-Glutamine + H+ | cytosol | 6.3.1.2 | AZOLI_RS08150 | -
L-aspartate:L-glutamine amido-ligase (AMP-forming) | H2O + ATP + L-Aspartate + L-Glutamine => PPi + AMP + L-Glutamate + 2 H+ + L-Asparagine | cytosol | 6.3.5.4 | AZOLI_RS19855 and AZOLI_RS30155 and AZOLI_RS16200 | -
L-Aspartate:2-oxoglutarate aminotransferase | 2-Oxoglutarate + L-Aspartate <=> L-Glutamate + Oxaloacetate | cytosol | 2.6.1.1 | AZOLI_RS12200 and AZOLI_RS28110 and AZOLI_RS22010 and AZOLI_RS20555 and AZOLI_RS06780 and AZOLI_RS14330 | -
L-Glutamate:NADP+ oxidoreductase (transaminating) | NADP + 2 L-Glutamate <=> NADPH + 2-Oxoglutarate + L-Glutamine + H+ | cytosol | 1.4.1.13 | AZOLI_RS12600 and AZOLI_RS12605 | -
L-Glutamine amidohydrolase | H2O + L-Glutamine => NH3 + L-Glutamate | cytosol | 3.5.1.2, 3.5.1.38, 6.3.5.4 | AZOLI_RS23480 and AZOLI_RS10265 | -
L-Asparagine amidohydrolase | H2O + L-Asparagine => NH3 + L-Aspartate | cytosol | 3.5.1.1, 3.5.1.38 | AZOLI_RS20310 | -
L-Aspartic acid:oxygen oxidoreductase (deaminating) | H2O + O2 + L-Aspartate => NH3 + H2O2 + Oxaloacetate | cytosol | 1.4.3.16, 1.4.3.2 | AZOLI_RS25515 | -
L-Citrulline:L-aspartate ligase (AMP-forming) | ATP + L-Aspartate + Citrulline <=> PPi + AMP + 2 H+ + L-Argininosuccinate | cytosol | 6.3.4.5 | AZOLI_RS12050 | -
2-(Nomega-L-arginino)succinate arginine-lyase (fumarate-forming) | L-Argininosuccinate <=> L-Arginine + Fumarate | cytosol | 4.3.2.1 | AZOLI_RS30240 and AZOLI_RS25200 | -
L-Aspartate ammonia-lyase | L-Aspartate <=> NH3 + Fumarate | cytosol | 3.5.1.38, 4.3.1.1 | AZOLI_RS21805 | -
Succinate-semialdehyde:NADP+ oxidoreductase | H2O + NADP + 4-Oxobutanoate => NADPH + Succinate + 2 H+ | cytosol | 1.2.1.16, 1.2.1.79 | AZOLI_RS17900 and AZOLI_RS23255 | -
L-Alanine:NAD+ oxidoreductase (deaminating) | H2O + NAD + L-Alanine <=> NADH + NH3 + Pyruvate + H+ | cytosol | 1.4.1.1 | AZOLI_RS25105 | -